ModelinRefCondition_g3p (SystemsBioinformatics/cbmpy): genome-scale metabolic model of an organism or community that the file does not name
File ModelinRefCondition_g3p.xml in the GitHub repository SystemsBioinformatics/cbmpy.
Model "FAMESynFBAModel_5a03c09ddb57799ed03435916b9114e0" (cbmpy_fbc_model) generated with CBMPy (0.7.3.346) on Sat, 13 Aug 2016 23:59:55.

The model has 905 reactions, 817 metabolites and 0 genes. Metabolites by compartment: cytosol 696, periplasm 59, extracellular space 52, thylakoid lumen 10.
The model file names no subsystems; reactions are grouped by the subsystem or pathway that their identifiers have in BiGG, VMH, KEGG or MetaCyc, so a group may be only a fragment of its pathway.

Subsystems (reactions, genes):
- Cell Envelope Biosynthesis: 70, 0
- Cofactor and Prosthetic Group Biosynthesis: 67, 0
- Exchange and demand reactions: 61, 0
- Reactions with no subsystem: 47, 0
- Transport, Outer Membrane Porin: 44, 0
- Nucleotide Salvage Pathway: 40, 0
- Transport: 35, 0
- Arginine and proline metabolism: 34, 0
- Fatty acid biosynthesis: 30, 0
- Glycerophospholipid metabolism: 24, 0
- Transport, Inner Membrane: 23, 0
- Galactolipids metabolism: 23, 0
- Glycolysis / Gluconeogenesis: 22, 0
- Alternate Carbon Metabolism: 19, 0
- Tyrosine, Tryptophan, and Phenylalanine Metabolism: 19, 0
- tRNA charging: 19, 0
- Porphyrin and chlorophyll metabolism: 19, 0
- Purine and Pyrimidine Biosynthesis: 17, 0
- Oxidative Phosphorylation: 16, 0
- Valine, leucine, and isoleucine metabolism: 14, 0
- Carotenoid biosynthesis: 13, 0
- Pentose phosphate pathway: 12, 0
- Folate Metabolism: 12, 0
- Photosynthesis: 11, 0
- Inorganic Ion Transport and Metabolism: 11, 0
- Sulfolipid Biosynthesis: 10, 0
- Histidine metabolism: 10, 0
- Threonine and Lysine Metabolism: 10, 0
- Citric Acid Cycle: 7, 0
- Ubiquinone and other pterpenoids biosynthesis: 7, 0
- Alanine and Aspartate Metabolism: 6, 0
- Cysteine Metabolism: 6, 0
- Glutamate metabolism: 6, 0
- Lipopolysaccharide Biosynthesis / Recycling: 5, 0
- Pyruvate metabolism: 5, 0
- Glyoxylate and dicarboxylate metabolism: 5, 0
- Nitrogen metabolism: 5, 0
- Methionine Metabolism: 5, 0
- Vitamins and Cofactor Biosynthesis: 4, 0
- Riboflavin metabolism: 3, 0
- Starch and sucrose metabolism: 3, 0
- Fructose and mannose metabolism: 3, 0
- Terpenoid backbone biosynthesis: 3, 0
- Methylglyoxal Metabolism: 3, 0
- Anaplerotic Reactions: 3, 0
- Membrane Lipid Metabolism: 3, 0
- Peptidoglycan biosynthesis: 2, 0
- Vitamin B6 metabolism: 2, 0
- Butanoate metabolism: 2, 0
- Glyoxylate Metabolism: 2, 0
- Cofactor biosynthesis: Vitamin B12: 2, 0
- Heme Degradation: 2, 0
- PHB byosynthesis: 2, 0
- Nucleotides: 2, 0
- cyanophycin metabolism: 2, 0
- Central Metabolism: 2, 0
- Steroid biosynthesis: 2, 0
- Purine metabolism: 2, 0
- NAD Metabolism: 2, 0
- Pyrimidine metabolism: 2, 0
- Gluconeogenesis: 2, 0
- Glycine, serine, alanine, and threonine metabolism: 2, 0
- Polyprenyl Metabolism: 2, 0
- Glycogen and sucrose metabolism: 2, 0
- Tyrosine metabolism: 2, 0
- Folate biosynthesis: 2, 0
- Galactose metabolism: 2, 0
- Glutathione metabolism: 2, 0
- Glycine and Serine Metabolism: 2, 0
- Purine synthesis: 2, 0
- Transport: Thylakoid Membrane: 2, 0
- Nucleotide Metabolism: 1, 0
- Tetrahydrobiopterin: 1, 0
- ROS Detoxification: 1, 0
- Respiration: 1, 0
- Carbon fixation: 1, 0
- TCA cycle: 1, 0
- Amino Acid Metabolism: 1, 0
- Sulfur Cysteine and methionine metabolism: 1, 0
- Sterol Metabolism: 1, 0
- beta-Alanine metabolism: 1, 0
- Pyridoxine Metabolism: 1, 0
- Hydrogen production: 1, 0
- Phenylalanine metabolism: 1, 0
- Transport, Outer Membrane: 1, 0
- Cholesterol metabolism: 1, 0
- Thiamin Biosynthesis: 1, 0
- Thiamine metabolism: 1, 0
- CoA Biosynthesis: 1, 0
- Transport, extracellular: 1, 0
- Urea cycle/amino group metabolism: 1, 0
- Calvin cycle/Pentose phosphate pathway: 1, 0
- Biomass and maintenance functions: 1, 0
- IMP Biosynthesis: 1, 0
- Transport, ABC system: 1, 0
- Vitamin B12 metabolism: 1, 0
- COA SYNTHESIS: 1, 0
- Tryptophan metabolism: 1, 0
- Peptidoglycan Metabolism: 1, 0
- Cofactor and Prosthetic Group Biosynthesis, Porphyrin and Chlorophyll Metabolism: 1, 0
- Heme synthesis: 1, 0
- Inositol phosphate metabolism: 1, 0
- Terpenoid Biosynthesis: 1, 0
- Phenylalanine, tyrosine and tryptophan biosynthesis: 1, 0
- Glycerolipid metabolism: 1, 0
- Phylloquinone biosynthesis: 1, 0
- Glycine, serine and threonine metabolism: 1, 0
- Methionine and cysteine metabolism: 1, 0
- UREA CYCLE: 1, 0
- Photorespiration/Glyoxylate Degredation: 1, 0
- Aminosugar metabolism: 1, 0
- Carbohydrate Metabolism: 1, 0

Biomass reaction BiomassLipid: 0.13211 Digalactosyl-diacylglycerol(n-C16) + 0.009757 Digalactosyl-diacylglycerol(n-C16_1) + 0.00226 Digalactosyl-diacylglycerol(n-C18_0) + 0.002953 Digalactosyl-diacylglycerol(n-C18_1) + 0.002953 Digalactosyl-diacylglycerol(n-C18_1) + 0.033727 Digalactosyl-diacylglycerol(n-C18_2) + 0.073361 Digalactosyl-diacylglycerol(n-C18_3) + 0.000963 Digalactosyl-diacylglycerol(n-C18_3) + 0.00398 Digalactosyl-diacylglycerol(n-C18_4) + 0.192938 1,2-Diacyl-3-beta-D-galactosyl-sn-glycerol (n-C16) + 0.01123 1,2-Diacyl-3-beta-D-galactosyl-sn-glycerol (n-C16_1) + 0.000497 1,2-Diacyl-3-beta-D-galactosyl-sn-glycerol (n-C18_0) + 0.004602 1,2-Diacyl-3-beta-D-galactosyl-sn-glycerol (n-C18_1) + 0.004602 1,2-Diacyl-3-beta-D-galactosyl-sn-glycerol (n-C18_1) + 0.061434 1,2-Diacyl-3-beta-D-galactosyl-sn-glycerol (n-C18_2) + 0.091587 1,2-Diacyl-3-beta-D-galactosyl-sn-glycerol (n-C18_3) + 0.00046 1,2-Diacyl-3-beta-D-galactosyl-sn-glycerol (n-C18_3) + 0.002761 1,2-Diacyl-3-beta-D-galactosyl-sn-glycerol (n-C18_4) + 0.05087 Phosphatidylglycerol (dihexadecanoyl, n-C16_0) + 0.000867 Phosphatidylglycerol (dihexadec-9-enoyl, n-C16_1) + 0.001744 Phosphatidylglycerol (dioctadecanoyl, n-C18_0) + 0.003246 Phosphatidylglycerol (dioctadec-9-enoyl, n-C18_1) + 0.003246 Phosphatidylglycerol (dioctadec-enoyl, n-C18_1) + 0.032967 Phosphatidylglycerol (dioctadec-9-12-dienoyl, n-C18_2) + 6e-06 Phosphatidylglycerol (dioctadec-6-9-12-trienoyl, n-C18_3) + 0.008236 Phosphatidylglycerol (dioctadec-9-12-15-trienoyl, n-C18_3) + 6e-06 Phosphatidylglycerol (dioctadec-6-9-12-15-tetraenoyl, n-C18_4) + 0.151958 Sulfoquinovosyldiacylglycerol (n-C16_0) + 0.017555 Sulfoquinovosyldiacylglycerol (n-C16_1) + 0.003336 Sulfoquinovosyldiacylglycerol (n-C18_0) + 0.01952 Sulfoquinovosyldiacylglycerol (n-C18_1) + 0.01952 Sulfoquinovosyldiacylglycerol (n-C18_1) + 0.051887 Sulfoquinovosyldiacylglycerol (n-C18_2) + 0.001606 Sulfoquinovosyldiacylglycerol (n-C18_3) + 0.002224 Sulfoquinovosyldiacylglycerol (n-C18_3) + 6e-06 Sulfoquinovosyldiacylglycerol (n-C18_4) => Biomass Lipid

Biomass reaction BiomassProtein: 0.0849442 L-Alanine + 0.050423 L-Arginine + 0.0405602 L-Asparagine + 0.050323 L-Aspartate + 0.00996374 L-Cysteine + 0.0556556 L-Glutamine + 0.0605881 L-Glutamate + 0.0738726 Glycine + 0.018619 L-Histidine + 0.0628011 L-Isoleucine + 0.114131 L-Leucine + 0.0418688 L-Lysine + 0.0196255 L-Methionine + 0.040158 L-Phenylalanine + 0.0513274 L-Proline + 0.0580707 L-Serine + 0.0549512 L-Threonine + 0.0154991 L-Tryptophan + 0.0291865 L-Tyrosine + 0.0674315 L-Valine + 4.32 ATP + 4.32 H2O => 4.32 ADP + 4.32 Phosphate + 4.32 H+ + Biomass Protein